One subsystem of Published model iND750, a genome-scale metabolic model of Saccharomyces cerevisiae S288C: 1 reaction and 2 genes.
The model file names no subsystems; reactions are grouped by the subsystem or pathway that their identifiers have in BiGG, VMH, KEGG or MetaCyc, so a group may be only a fragment of its pathway.

1. Itaconate--CoA ligase (ADP-forming), mitochondrial, EC 6.2.1.5
   ATP + CoA + Itaconate <-> ADP + Itaconyl-CoA + Phosphate  (mitochondria)
   Genes: LSC1 [YOR142W] and LSC2 [YGR244C]

Genes: LSC1, LSC2

Subsystem: C5-Branched dibasic acid metabolism